One subsystem of ecModel (SysBioChalmers/EnzymeConstrained_humanModels), a genome-scale metabolic model of Homo sapiens: 101 reactions and 43 genes.

1. (arm)
   H2O + SAH => pmet_HMR_3877  (cytosol)
   Genes: AHCY or AHCYL2 or AHCYL1

2. (No1)
   pmet_HMR_3877 [cytosol] + 4.1671e-08 prot_P23526 [extracellular] => adenosine [cytosol] + homocysteine [cytosol]
   Genes: AHCY

3. (No1)
   homocysteine [cytosol] + serine [cytosol] + 8.1699e-06 prot_P35520 [extracellular] => H2O [cytosol] + L-cystathionine [cytosol]
   Genes: CBS

4. (No1)
   H2O [cytosol] + L-cystathionine [cytosol] + 3.7037e-05 prot_P32929 [extracellular] => 2-oxobutyrate [cytosol] + cysteine [cytosol] + H+ [cytosol] + NH3 [cytosol]
   Genes: CTH

5. (arm)
   AKG + cysteine => pmet_HMR_3912  (cytosol)
   Genes: GOT1 or GOT2

6. (No1)
   8.6266e-07 prot_P17174 [extracellular] + pmet_HMR_3912 [cytosol] => glutamate [cytosol] + mercaptopyruvate [cytosol]
   Genes: GOT1

7. (No1)
   4-methylthio-2-oxobutanoic acid [cytosol] + glutamate [cytosol] + 3.3467e-06 prot_P17735 [extracellular] => AKG [cytosol] + methionine [cytosol]
   Genes: TAT

8. (reversible) (arm)
   AKG + L-cysteate => pmet_HMR_8066_REV  (cytosol)
   Genes: GOT1 or GOT2

9. (reversible) (No1)
   8.6266e-07 prot_P17174 [extracellular] + pmet_HMR_8066_REV [cytosol] => 3-sulfopyruvate [cytosol] + glutamate [cytosol]
   Genes: GOT1

10. (arm)
   3-sulfopyruvate + glutamate => pmet_HMR_8066  (cytosol)
   Genes: GOT1 or GOT2

11. (No1)
   8.6266e-07 prot_P17174 [extracellular] + pmet_HMR_8066 [cytosol] => AKG [cytosol] + L-cysteate [cytosol]
   Genes: GOT1

12. (No2)
   6.3131e-07 prot_P00505 [extracellular] + pmet_HMR_8066 [cytosol] => AKG [cytosol] + L-cysteate [cytosol]
   Genes: GOT2

13. (reversible) (arm)
   3-sulfopyruvate + H+ + NADH => pmet_HMR_8068_REV  (cytosol)
   Genes: MDH1 or MDH1B

14. (reversible) (No1)
   3.5251e-08 prot_P40925 [extracellular] + pmet_HMR_8068_REV [cytosol] => (S)-3-sulfolactate [cytosol] + NAD+ [cytosol]
   Genes: MDH1

15. (arm)
   (S)-3-sulfolactate + NAD+ => pmet_HMR_8068  (cytosol)
   Genes: MDH1 or MDH1B

16. (No1)
   pmet_HMR_8068 [cytosol] + 1.8519e-06 prot_P40925 [extracellular] => 3-sulfopyruvate [cytosol] + H+ [cytosol] + NADH [cytosol]
   Genes: MDH1

17. (No2)
   1.5288e-07 prot_Q5I0G3 [extracellular] + pmet_HMR_8068 [cytosol] => 3-sulfopyruvate [cytosol] + H+ [cytosol] + NADH [cytosol]
   Genes: MDH1B

18. (reversible) (No2)
   5.4466e-07 prot_Q5I0G3 [extracellular] + pmet_HMR_8068_REV [cytosol] => (S)-3-sulfolactate [cytosol] + NAD+ [cytosol]
   Genes: MDH1B

19. (reversible) (arm)
   glutamate + mercaptopyruvate => pmet_HMR_3912_REV  (cytosol)
   Genes: GOT1 or GOT2

20. (reversible) (No1)
   8.6266e-07 prot_P17174 [extracellular] + pmet_HMR_3912_REV [cytosol] => AKG [cytosol] + cysteine [cytosol]
   Genes: GOT1

21. (No1)
   cysteine [cytosol] + H2O [cytosol] + 3.7037e-05 prot_P32929 [extracellular] => 2 H+ [cytosol] + H2S [cytosol] + NH3 [cytosol] + pyruvate [cytosol]
   Genes: CTH

22. (No1)
   H+ [cytosol] + H2S [cytosol] + serine [cytosol] + 7.1225e-06 prot_P35520 [extracellular] => cysteine [cytosol] + H2O [cytosol]
   Genes: CBS

23. L-Cysteine L-Homocysteine-Lyase (Deaminating) (No1)
   cysteine [cytosol] + H2O [cytosol] + 3.7037e-05 prot_P32929 [extracellular] => H+ [cytosol] + H2S [cytosol] + NH4+ [cytosol] + pyruvate [cytosol]
   Genes: CTH

24. L-Cysteine L-Homocysteine-Lyase (Deaminating) (reversible) (No1)
   H+ [cytosol] + H2S [cytosol] + NH4+ [cytosol] + pyruvate [cytosol] + 3.7037e-05 prot_P32929 [extracellular] => cysteine [cytosol] + H2O [cytosol]
   Genes: CTH

25. (reversible) (arm)
   2 cysteine + NADP+ => pmet_HMR_3995_REV  (cytosol)
   Genes: ATG9B or TXNRD2 or TXNRD3 or TXNRD1 or ENSG00000283374

26. (reversible) (No1)
   5.9647e-06 prot_Q674R7 [extracellular] + pmet_HMR_3995_REV [cytosol] => cystine [cytosol] + H+ [cytosol] + NADPH [cytosol]
   Genes: ATG9B

27. (arm)
   cystine + H+ + NADPH => pmet_HMR_3995  (cytosol)
   Genes: ATG9B or TXNRD2 or TXNRD3 or TXNRD1 or ENSG00000283374

28. (No1)
   pmet_HMR_3995 [cytosol] + 8.3417e-06 prot_Q674R7 [extracellular] => 2 cysteine [cytosol] + NADP+ [cytosol]
   Genes: ATG9B

29. (No2)
   8.3417e-06 prot_Q9NNW7 [extracellular] + pmet_HMR_3995 [cytosol] => 2 cysteine [cytosol] + NADP+ [cytosol]
   Genes: TXNRD2

30. (No3)
   8.3417e-06 prot_Q86VQ6 [extracellular] + pmet_HMR_3995 [cytosol] => 2 cysteine [cytosol] + NADP+ [cytosol]
   Genes: TXNRD3

31. (No4)
   8.3417e-06 prot_Q16881 [extracellular] + pmet_HMR_3995 [cytosol] => 2 cysteine [cytosol] + NADP+ [cytosol]
   Genes: TXNRD1

32. (reversible) (No2)
   5.9647e-06 prot_Q9NNW7 [extracellular] + pmet_HMR_3995_REV [cytosol] => cystine [cytosol] + H+ [cytosol] + NADPH [cytosol]
   Genes: TXNRD2

33. (reversible) (No3)
   5.9647e-06 prot_Q86VQ6 [extracellular] + pmet_HMR_3995_REV [cytosol] => cystine [cytosol] + H+ [cytosol] + NADPH [cytosol]
   Genes: TXNRD3

34. (reversible) (No4)
   5.9647e-06 prot_Q16881 [extracellular] + pmet_HMR_3995_REV [cytosol] => cystine [cytosol] + H+ [cytosol] + NADPH [cytosol]
   Genes: TXNRD1

35. (reversible) (No2)
   1.1871e-06 prot_P00505 [extracellular] + pmet_HMR_3912_REV [cytosol] => AKG [cytosol] + cysteine [cytosol]
   Genes: GOT2

36. (reversible) (No2)
   6.3131e-07 prot_P00505 [extracellular] + pmet_HMR_8066_REV [cytosol] => 3-sulfopyruvate [cytosol] + glutamate [cytosol]
   Genes: GOT2

37. (arm)
   ATP + H2O + methionine => pmet_HMR_3875  (cytosol)
   Genes: MAT2B or MAT1A or MAT2A

38. (No1)
   pmet_HMR_3875 [cytosol] + 3.1458 prot_Q9NZL9 [extracellular] => Pi [cytosol] + PPi [cytosol] + SAM [cytosol]
   Genes: MAT2B

39. (No2)
   pmet_HMR_3875 [cytosol] + 3.1458 prot_Q00266 [extracellular] => Pi [cytosol] + PPi [cytosol] + SAM [cytosol]
   Genes: MAT1A

40. (No3)
   pmet_HMR_3875 [cytosol] + 3.1458 prot_P31153 [extracellular] => Pi [cytosol] + PPi [cytosol] + SAM [cytosol]
   Genes: MAT2A

41. (No1)
   H2O [cytosol] + methionine [cytosol] + O2 [cytosol] + 1.0684e-05 prot_Q96RQ9 [extracellular] => 4-methylthio-2-oxobutanoic acid [cytosol] + H+ [cytosol] + H2O2 [cytosol] + NH3 [cytosol]
   Genes: IL4I1

42. (reversible) (No1)
   acetate [cytosol] + methionine [cytosol] + 1.5694e-06 prot_Q03154 [extracellular] => H2O [cytosol] + N-acetylmethionine [cytosol]
   Genes: ACY1

43. (No1)
   H2O [cytosol] + N-acetylmethionine [cytosol] + 0.00012077 prot_Q03154 [extracellular] => acetate [cytosol] + methionine [cytosol]
   Genes: ACY1

44. (arm)
   H+ + mercaptopyruvate + sulfite => pmet_HMR_3928  (cytosol)
   Genes: MPST or TST

45. (No1)
   pmet_HMR_3928 [cytosol] + 1.213e-06 prot_P25325 [extracellular] => H2S2O3 [cytosol] + pyruvate [cytosol]
   Genes: MPST

46. (No2)
   pmet_HMR_3928 [cytosol] + 5.171e-05 prot_Q16762 [extracellular] => H2S2O3 [cytosol] + pyruvate [cytosol]
   Genes: TST

47. (arm)
   mercaptopyruvate + sulfite => pmet_HMR_6515  (cytosol)
   Genes: MPST or TST

48. (No1)
   1.213e-06 prot_P25325 [extracellular] + pmet_HMR_6515 [cytosol] => pyruvate [cytosol] + thiosulfate [cytosol]
   Genes: MPST

49. (No2)
   5.171e-05 prot_Q16762 [extracellular] + pmet_HMR_6515 [cytosol] => pyruvate [cytosol] + thiosulfate [cytosol]
   Genes: TST

50. (arm)
   hydrogen-cyanide + mercaptopyruvate => pmet_HMR_6518  (cytosol)
   Genes: MPST or TST

51. (No1)
   1.213e-06 prot_P25325 [extracellular] + pmet_HMR_6518 [cytosol] => H+ [cytosol] + pyruvate [cytosol] + thiocyanate [cytosol]
   Genes: MPST

52. (No2)
   5.171e-05 prot_Q16762 [extracellular] + pmet_HMR_6518 [cytosol] => H+ [cytosol] + pyruvate [cytosol] + thiocyanate [cytosol]
   Genes: TST

53. (reversible) (arm)
   H+ + mercaptopyruvate + NADH => pmet_HMR_6519_REV  (cytosol)
   Genes: LDHB or UEVLD or LDHC or LDHAL6A or LDHAL6B

54. (reversible) (No1)
   1.0415e-06 prot_P07195 [extracellular] + pmet_HMR_6519_REV [cytosol] => 3-mercaptolactate [cytosol] + NAD+ [cytosol]
   Genes: LDHB

55. (arm)
   3-mercaptolactate + NAD+ => pmet_HMR_6519  (cytosol)
   Genes: LDHB or UEVLD or LDHC or LDHAL6A or LDHAL6B

56. (No1)
   4.6296e-06 prot_P07195 [extracellular] + pmet_HMR_6519 [cytosol] => H+ [cytosol] + mercaptopyruvate [cytosol] + NADH [cytosol]
   Genes: LDHB

57. (No2)
   4.6296e-06 prot_Q8IX04 [extracellular] + pmet_HMR_6519 [cytosol] => H+ [cytosol] + mercaptopyruvate [cytosol] + NADH [cytosol]
   Genes: UEVLD

58. (No3)
   4.6296e-06 prot_P07864 [extracellular] + pmet_HMR_6519 [cytosol] => H+ [cytosol] + mercaptopyruvate [cytosol] + NADH [cytosol]
   Genes: LDHC

59. (No4)
   4.6296e-06 prot_Q6ZMR3 [extracellular] + pmet_HMR_6519 [cytosol] => H+ [cytosol] + mercaptopyruvate [cytosol] + NADH [cytosol]
   Genes: LDHAL6A

60. (No5)
   4.6296e-06 prot_Q9BYZ2 [extracellular] + pmet_HMR_6519 [cytosol] => H+ [cytosol] + mercaptopyruvate [cytosol] + NADH [cytosol]
   Genes: LDHAL6B

61. (reversible) (No2)
   1.0415e-06 prot_Q8IX04 [extracellular] + pmet_HMR_6519_REV [cytosol] => 3-mercaptolactate [cytosol] + NAD+ [cytosol]
   Genes: UEVLD

62. (reversible) (No3)
   1.0415e-06 prot_P07864 [extracellular] + pmet_HMR_6519_REV [cytosol] => 3-mercaptolactate [cytosol] + NAD+ [cytosol]
   Genes: LDHC

63. (reversible) (No4)
   1.0415e-06 prot_Q6ZMR3 [extracellular] + pmet_HMR_6519_REV [cytosol] => 3-mercaptolactate [cytosol] + NAD+ [cytosol]
   Genes: LDHAL6A

64. (reversible) (No5)
   1.0415e-06 prot_Q9BYZ2 [extracellular] + pmet_HMR_6519_REV [cytosol] => 3-mercaptolactate [cytosol] + NAD+ [cytosol]
   Genes: LDHAL6B

65. (No2)
   6.3131e-07 prot_P00505 [extracellular] + pmet_HMR_3912 [cytosol] => glutamate [cytosol] + mercaptopyruvate [cytosol]
   Genes: GOT2

66. (No1)
   5-methyl-THF [cytosol] + homocysteine [cytosol] + 4.1173e-05 prot_Q99707 [extracellular] => H+ [cytosol] + methionine [cytosol] + THF [cytosol]
   Genes: MTR

67. (reversible) (arm)
   H+ + homocysteine => pmet_HMR_3920_REV  (cytosol)
   Genes: PON1 or PON3 or PON2

68. (reversible) (No1)
   2.2011e-08 prot_P27169 [extracellular] + pmet_HMR_3920_REV [cytosol] => H2O [cytosol] + homocysteine-thiolactone [cytosol]
   Genes: PON1

69. (arm)
   H2O + homocysteine-thiolactone => pmet_HMR_3920  (cytosol)
   Genes: PON1 or PON3 or PON2

70. (No1)
   pmet_HMR_3920 [cytosol] + 2.2011e-08 prot_P27169 [extracellular] => H+ [cytosol] + homocysteine [cytosol]
   Genes: PON1

71. (No2)
   pmet_HMR_3920 [cytosol] + 2.2011e-08 prot_Q15166 [extracellular] => H+ [cytosol] + homocysteine [cytosol]
   Genes: PON3

72. (No3)
   pmet_HMR_3920 [cytosol] + 5.8137e-08 prot_Q15165 [extracellular] => H+ [cytosol] + homocysteine [cytosol]
   Genes: PON2

73. (reversible) (No2)
   2.2011e-08 prot_Q15166 [extracellular] + pmet_HMR_3920_REV [cytosol] => H2O [cytosol] + homocysteine-thiolactone [cytosol]
   Genes: PON3

74. (reversible) (No3)
   5.8137e-08 prot_Q15165 [extracellular] + pmet_HMR_3920_REV [cytosol] => H2O [cytosol] + homocysteine-thiolactone [cytosol]
   Genes: PON2

75. (No2)
   pmet_HMR_3877 [cytosol] + 4.1671e-08 prot_Q96HN2 [extracellular] => adenosine [cytosol] + homocysteine [cytosol]
   Genes: AHCYL2

76. (No3)
   pmet_HMR_3877 [cytosol] + 4.1671e-08 prot_O43865 [extracellular] => adenosine [cytosol] + homocysteine [cytosol]
   Genes: AHCYL1

77. (No1)
   methylthioribose-1p [cytosol] + 8.3417e-08 prot_Q9BV20 [extracellular] => S-methyl-5-thio-D-ribulose-1-phosphate [cytosol]
   Genes: MRI1

78. (No1)
   S-methyl-5-thio-D-ribulose-1-phosphate [cytosol] + 1.6835e-05 prot_Q96GX9 [extracellular] => 2,3-diketo-5-methylthiopentyl-1-phosphate [cytosol] + H2O [cytosol]
   Genes: APIP

79. (No1)
   2,3-diketo-5-methylthiopentyl-1-phosphate [cytosol] + H2O [cytosol] + 2.8044e-05 prot_Q9UHY7 [extracellular] => 1,2-dihydroxy-5-(methylthio)pent-1-en-3-one [cytosol] + Pi [cytosol]
   Genes: ENOPH1

80. (No1)
   1,2-dihydroxy-5-(methylthio)pent-1-en-3-one [cytosol] + O2 [cytosol] + 2.354e-05 prot_Q9BV57 [extracellular] => 3-(methylthio)propionic acid [cytosol] + CO [cytosol] + formate [cytosol] + 2 H+ [cytosol]
   Genes: ADI1

81. (No1)
   1,2-dihydroxy-5-(methylthio)pent-1-en-3-one [cytosol] + O2 [cytosol] + 2.354e-05 prot_Q9BV57 [extracellular] => 4-methylthio-2-oxobutanoic acid [cytosol] + formate [cytosol] + 2 H+ [cytosol]
   Genes: ADI1

82. (arm)
   DNA + SAM => pmet_HMR_8641  (nucleus)
   Genes: (DNMT3B and DNMT1) or TRDMT1 or DNMT3A or DNMT3L

83. (No1)
   pmet_HMR_8641 [nucleus] + 0.021368 prot_P26358 [extracellular] + 0.021368 prot_Q9UBC3 [extracellular] => DNA-5-methylcytosine [nucleus] + H+ [nucleus] + SAH [nucleus]
   Genes: DNMT3B and DNMT1

84. (No2)
   pmet_HMR_8641 [nucleus] + 0.021368 prot_O14717 [extracellular] => DNA-5-methylcytosine [nucleus] + H+ [nucleus] + SAH [nucleus]
   Genes: TRDMT1

85. (No3)
   pmet_HMR_8641 [nucleus] + 0.021368 prot_Q9Y6K1 [extracellular] => DNA-5-methylcytosine [nucleus] + H+ [nucleus] + SAH [nucleus]
   Genes: DNMT3A

86. (No4)
   pmet_HMR_8641 [nucleus] + 0.021368 prot_Q9UJW3 [extracellular] => DNA-5-methylcytosine [nucleus] + H+ [nucleus] + SAH [nucleus]
   Genes: DNMT3L

87. (No1)
   H2O [mitochondria] + O2 [mitochondria] + sulfite [mitochondria] + 9.8853e-06 prot_P51687 [extracellular] => H2O2 [mitochondria] + sulfate [mitochondria]
   Genes: SUOX

88. (No1)
   CoA [mitochondria] + H+ [mitochondria] + N-acetylmethionine [mitochondria] + 7.2117e-05 prot_Q8N159 [extracellular] => acetyl-CoA [mitochondria] + methionine [mitochondria]
   Genes: NAGS

89. (reversible) (No1)
   acetyl-CoA [mitochondria] + methionine [mitochondria] + 7.2117e-05 prot_Q8N159 [extracellular] => CoA [mitochondria] + H+ [mitochondria] + N-acetylmethionine [mitochondria]
   Genes: NAGS

90. (reversible) (No1)
   acetyl-CoA [mitochondria] + cysteine [mitochondria] + 7.2117e-05 prot_Q8N159 [extracellular] => CoA [mitochondria] + H+ [mitochondria] + N-acetyl-L-cysteine [mitochondria]
   Genes: NAGS

91. (No1)
   CoA [mitochondria] + H+ [mitochondria] + N-acetyl-L-cysteine [mitochondria] + 7.2117e-05 prot_Q8N159 [extracellular] => acetyl-CoA [mitochondria] + cysteine [mitochondria]
   Genes: NAGS

92. (arm)
   hydrogen-cyanide + thiosulfate => pmet_HMR_6520  (mitochondria)
   Genes: MPST or TST

93. (No1)
   2.4582e-05 prot_P25325 [extracellular] + pmet_HMR_6520 [mitochondria] => H+ [mitochondria] + sulfite [mitochondria] + thiocyanate [mitochondria]
   Genes: MPST

94. (reversible) (arm)
   H+ + sulfite + thiocyanate => pmet_HMR_6520_REV  (mitochondria)
   Genes: MPST or TST

95. (reversible) (No1)
   1.213e-06 prot_P25325 [extracellular] + pmet_HMR_6520_REV [mitochondria] => hydrogen-cyanide [mitochondria] + thiosulfate [mitochondria]
   Genes: MPST

96. (reversible) (No2)
   5.171e-05 prot_Q16762 [extracellular] + pmet_HMR_6520_REV [mitochondria] => hydrogen-cyanide [mitochondria] + thiosulfate [mitochondria]
   Genes: TST

97. (No2)
   2.5961e-05 prot_Q16762 [extracellular] + pmet_HMR_6520 [mitochondria] => H+ [mitochondria] + sulfite [mitochondria] + thiocyanate [mitochondria]
   Genes: TST

98. (No1)
   3-sulfopyruvate [mitochondria] + glutamate [mitochondria] + 6.3131e-07 prot_P00505 [extracellular] => AKG [mitochondria] + L-cysteate [mitochondria]
   Genes: GOT2

99. (reversible) (No1)
   AKG [mitochondria] + L-cysteate [mitochondria] + 6.3131e-07 prot_P00505 [extracellular] => 3-sulfopyruvate [mitochondria] + glutamate [mitochondria]
   Genes: GOT2

100. (reversible) (No1)
   3-sulfopyruvate [mitochondria] + H+ [mitochondria] + NADH [mitochondria] + 3.5251e-08 prot_P40926 [extracellular] => (S)-3-sulfolactate [mitochondria] + NAD+ [mitochondria]
   Genes: MDH2

101. (No1)
   (S)-3-sulfolactate [mitochondria] + NAD+ [mitochondria] + 1.8519e-06 prot_P40926 [extracellular] => 3-sulfopyruvate [mitochondria] + H+ [mitochondria] + NADH [mitochondria]
   Genes: MDH2

Subsystem: Cysteine and methionine metabolism